Nostoc_sp__PCC_7120_net_KBase_model (jackmeersman/ComputationalBiologyResearch): Amino sugar and nucleotide sugar metabolism
Organism: Nostoc sp. PCC 7120 = FACHB-418
16 reactions and 19 genes.
The model file names no subsystems; reactions are grouped by the subsystem or pathway that their identifiers have in BiGG, VMH, KEGG or MetaCyc, so a group may be only a fragment of its pathway.

- CTP + Neu5Ac => PPi + H+ + CMP-N-acetylneuraminate in the cytosol_0. CTP N acetylneuraminate cytidylyltransferase (EC 2.7.7.43), encoded by kb|g.74.peg.458 or kb|g.74.peg.765.
- CDPparatose <=> CDPtyvelose in the cytosol_0. CDP-3,6-dideoxy-D-glucose 2-epimerase (EC 5.1.3.10), encoded by kb|g.74.peg.2460.
- H2O + N-Acetyl-D-glucosamine 6-phosphate <=> Acetate + D-Glucosamine phosphate in the cytosol_0. N-Acetyl-D-glucosamine-6-phosphate amidohydrolase (EC 3.5.1.25), encoded by kb|g.74.peg.425.
- H2O + D-Glucosamine phosphate => NH3 + D-fructose-6-phosphate in the cytosol_0. D glucosamine 6 phosphate aminohydrolase ketol isomerizing (EC 3.5.99.6), encoded by kb|g.74.peg.378.
- D-Glucosamine1-phosphate <=> D-Glucosamine phosphate in the cytosol_0. D-Glucosamine 1-phosphate 1,6-phosphomutase (EC 5.4.2.10), encoded by kb|g.74.peg.1367 or kb|g.74.peg.4452 or kb|g.74.peg.5784.
- UDP-glucose + Sulfite <=> H2O + UDP-6-sulfoquinovose in the cytosol_0. UDP-6-sulfo-6-deoxyglucose sulfohydrolase (EC 3.13.1.1), encoded by kb|g.74.peg.1365.
- NADP + UDP-MurNAc <=> NADPH + H+ + UDP-N-acetylglucosamine enolpyruvate in the cytosol_0. UDP-N-acetylmuramate:NADP+ oxidoreductase (EC 1.1.1.158, 1.3.1.98), encoded by kb|g.74.peg.5091.
- UDP-N-acetylglucosamine + Phosphoenolpyruvate <=> Phosphate + UDP-N-acetylglucosamine enolpyruvate in the cytosol_0. Phosphoenolpyruvate UDP N acetyl D glucosamine 1 carboxyvinyl transferase (EC 2.5.1.7), encoded by kb|g.74.peg.4921.
- H2O + Chitobiose => 2 N-Acetyl-D-glucosamine in the cytosol_0. chitobiose N acetylglucosaminohydrolase (EC 3.2.1.52), encoded by kb|g.74.peg.1752.
- N-Acetyl-D-glucosamine <=> N-Acetyl-D-mannosamine in the cytosol_0. N acetyl D glucosamine 2 epimerase (EC 2.7.1.59, 5.1.3.8), encoded by kb|g.74.peg.3885.
- Acetyl-CoA + D-Glucosamine1-phosphate => CoA + H+ + N-Acetyl-D-glucosamine1-phosphate in the cytosol_0. Acetyl-CoA:D-glucosamine-1-phosphate N-acetyltransferase (EC 2.3.1.157), encoded by (kb|g.74.peg.4005) and (kb|g.74.peg.4005).
- UTP + N-Acetyl-D-glucosamine1-phosphate <=> PPi + UDP-N-acetylglucosamine in the cytosol_0. UTP:N-acetyl-alpha-D-glucosamine-1-phosphate uridylyltransferase (EC 2.7.7.23), encoded by ((kb|g.74.peg.4005) and (kb|g.74.peg.4005)) or ((kb|g.74.peg.4665)).
- H2O + UDP-N-acetylglucosamine => UDP + N-Acetyl-D-mannosamine in the cytosol_0. UDP-N-acetyl-D-glucosamine 2-epimerase (EC 3.2.1.183, 5.1.3.14), encoded by kb|g.74.peg.2460.
- UDP-N-acetylglucosamine <=> UDP-N-acetyl-D-galactosamine in the cytosol_0. UDP-N-acetyl-D-glucosamine 4-epimerase (EC 5.1.3.2, 5.1.3.7), encoded by kb|g.74.peg.2872 or kb|g.74.peg.4627 or kb|g.74.peg.2520.
- UDP-N-acetylglucosamine <=> UDP-N-acetyl-D-mannosamine in the cytosol_0. UDP-N-acetyl-D-glucosamine 2-epimerase (EC 5.1.3.14), encoded by kb|g.74.peg.2460.
- ATP + D-Galacturonate <=> ADP + H+ + D-Galacturonate 1-phosphate in the cytosol_0. ATP:D-galacturonate 1-phosphotransferase (EC 2.7.1.44), encoded by kb|g.74.peg.2556.

Genes: kb|g.74.peg.458, kb|g.74.peg.765, kb|g.74.peg.2460, kb|g.74.peg.2872, kb|g.74.peg.4627, kb|g.74.peg.2520, kb|g.74.peg.425, kb|g.74.peg.378, kb|g.74.peg.1365, kb|g.74.peg.5091, kb|g.74.peg.4921, kb|g.74.peg.1752, kb|g.74.peg.4005, kb|g.74.peg.2556, kb|g.74.peg.3885, kb|g.74.peg.1367, kb|g.74.peg.4452, kb|g.74.peg.5784, kb|g.74.peg.4665